One subsystem of Latilactobacillus_curvatus_ELA214388_testmultiplegenomes (TheMEMOLab/SalmonMicrobialGenomeAtlas_SMGA), a genome-scale metabolic model of Latilactobacillus curvatus: 9 reactions and 10 genes.
The model file names no subsystems; reactions are grouped by the subsystem or pathway that their identifiers have in BiGG, VMH, KEGG or MetaCyc, so a group may be only a fragment of its pathway.

1. UDP glucose 4 epimerase, EC 5.1.3.2
   UDPglucose <-> UDPgalactose  (cytosol)
   Genes: Latilactobacillus_curvatus_ELA214388__testmultiplegenomes.RAST.CDS.334 or Latilactobacillus_curvatus_ELA214388__testmultiplegenomes.RAST.CDS.98 or Latilactobacillus_curvatus_ELA214388__testmultiplegenomes.RAST.CDS.879

2. UDP D galactopyranose furanomutase, EC 5.4.99.9
   UDPgalactose <-> UDP-D-galacto-1,4-furanose  (cytosol)
   Genes: Latilactobacillus_curvatus_ELA214388__testmultiplegenomes.RAST.CDS.26

3. UDP glucose alpha D galactose 1 phosphate uridylyltransferase, EC 2.7.7.12
   UDPglucose + Alpha-D-Galactose 1-phosphate <-> D-Glucose 1-phosphate + UDPgalactose  (cytosol)
   Genes: Latilactobacillus_curvatus_ELA214388__testmultiplegenomes.RAST.CDS.878

4. sucrose glucohydrolase, EC 3.2.1.10, 3.2.1.20, 3.2.1.48
   H2O + Sucrose -> D-Glucose + D-Fructose  (cytosol)
   Genes: Latilactobacillus_curvatus_ELA214388__testmultiplegenomes.RAST.CDS.1561

5. ATP D galactose 1 phosphotransferase, EC 2.7.1.6
   ATP + D-Galactose -> ADP + H+ + Alpha-D-Galactose 1-phosphate  (cytosol)
   Genes: Latilactobacillus_curvatus_ELA214388__testmultiplegenomes.RAST.CDS.880

6. UTP alpha D galactose 1 phosphate uridylyltransferase, EC 2.7.7.10
   UTP + Alpha-D-Galactose 1-phosphate -> Diphosphate + UDPgalactose  (cytosol)
   Genes: Latilactobacillus_curvatus_ELA214388__testmultiplegenomes.RAST.CDS.878

7. ATP D tagatose 6 phosphate 1 phosphotransferase, EC 2.7.1.11, 2.7.1.144, 2.7.1.56
   ATP + D-Tagatose 6-phosphate <-> ADP + H+ + D-Tagatose 1,6-biphosphate  (cytosol)
   Genes: Latilactobacillus_curvatus_ELA214388__testmultiplegenomes.RAST.CDS.781

8. N acetyl D galactosamine 6 phosphate amidohydrolase, EC 3.5.1.25
   H2O + N Acetyl D galactosamine 6 phosphate C8H16NO9P <-> Acetate + D Galactosamine 6 phosphate C6H14NO8P  (cytosol)
   Genes: Latilactobacillus_curvatus_ELA214388__testmultiplegenomes.RAST.CDS.8

9. Protein Npai phosphohistidine sugar Npai phosphotransferase, EC 2.7.1.69
   nprsphis + Galactitol <-> Galactitol 1-phosphate + phis  (cytosol)
   Genes: Latilactobacillus_curvatus_ELA214388__testmultiplegenomes.RAST.CDS.1044 or Latilactobacillus_curvatus_ELA214388__testmultiplegenomes.RAST.CDS.1044

Subsystem: Galactose metabolism